Nitrogen cycle - Paraburkholderia megapolitana
KEGG pathway pmeg01310
Organism: Paraburkholderia megapolitana (Prokaryotes > Bacteria > Betaproteobacteria > Paraburkholderia)
Projected from a reference pathway through KEGG orthologs, so not all of it need apply to this organism.
Class: Pathway map

[Assimilatory nitrate reduction, nitrate => ammonia (module M00531, complete in this genome)]
(1) Nitrate => Nitrite. Nitrite + Acceptor + H2O <=> Nitrate + Reduced acceptor (R00798, EC 1.7.99.-). Catalysed by assimilatory nitrate reductase catalytic subunit: FNZ07_00925.
(2) Nitrite => Ammonia. Ammonia + 3 NAD+ + 2 H2O <=> Nitrite + 3 NADH + 3 H+ (R00787, EC 1.7.1.4). Catalysed by nitrite reductase [NAD(P)H] small subunit: nirD (FNZ07_00920); nitrite reductase [NAD(P)H] large subunit: FNZ07_00915. Alternatively: Ammonia + 3 NADP+ + 2 H2O <=> Nitrite + 3 NADPH + 3 H+ (R00789, EC 1.7.1.4). Catalysed by nitrite reductase [NAD(P)H] small subunit: nirD; nitrite reductase [NAD(P)H] large subunit: FNZ07_00915.

[Modules complete in this genome]
* Assimilatory nitrate reduction, nitrate => ammonia (M00531)
